O-glycan degradation in Acinetobacter radioresistens SH164
Subsystem of AGORA2 Acinetobacter radioresistens SH164, a genome-scale metabolic model of Acinetobacter radioresistens SH164, version 2.01. It holds 4 reactions and 1 gene.

reaction | equation | compartment | EC | gene rule | PMID
GD1BS: GD1b synthase | CMP-N-acetyl-beta-neuraminate(2-) + ganglioside GM1 ⇌ CMP + GD1b + H+ | cytosol | - | HMPREF0018_RS04620 | -
GD2S: GD2 synthase | N-Acetyl-D-galactosaminyl-1,4-beta-N-acetylneuraminyl-2,3-alpha-D- galactosyl-1,4-beta-D-glucosylceramide + CMP-N-acetyl-beta-neuraminate(2-) ⇌ CMP + GD2 + H+ | cytosol | - | HMPREF0018_RS04620 | -
GQ1S: GQ1 synthase | CMP-N-acetyl-beta-neuraminate(2-) + GT1a ⇌ CMP + GQ1 + H+ | cytosol | - | HMPREF0018_RS04620 | -
GT1BS: GT1b synthase | CMP-N-acetyl-beta-neuraminate(2-) + N-acetylneuraminosyl-D-galactosyl-N-acetyl-D-galactosaminyl-(N-acetylneuraminosyl)-D-galactosyl-D-glucosylceramide dianion ⇌ CMP + GT1b + H+ | cytosol | - | HMPREF0018_RS04620 | -